One subsystem of SRR9220386.asm1 (Gibbons-Lab/2021_microbiome_course_data), a genome-scale metabolic model of an organism or community that the file does not name: 4 reactions and 4 genes.
The model file names no subsystems; reactions are grouped by the subsystem or pathway that their identifiers have in BiGG, VMH, KEGG or MetaCyc, so a group may be only a fragment of its pathway.

1. FMN reductase  NADPH dependent
   FMN C17H19N4O9P + H+ + NADPH => Flavin mononucleotide reduced C17H21N4O9P + NADP+  (cytosol)
   MetaNetX MNXR99608

2. Menaquinol oxidase  71 protons
   2 H+ [cytosol] + Menaquinol 7 [cytosol] + 0.5 O2 [cytosol] => H2O [cytosol] + 2 H+ [extracellular space] + Menaquinone 7 [cytosol]
   Genes: k141_16_157 and k141_38_21
   MetaNetX MNXR97037

3. NADH dehydrogenase  Menaquinone 7  no proton
   H+ + Menaquinone 7 + NADH => Menaquinol 7 + NAD+  (cytosol)
   Genes: k141_6_124
   Rhea 35559, 35560; MetaNetX MNXR101871

4. Nitrate reductase
   2 H+ [cytosol] + Menaquinol 7 [cytosol] + Nitrate [cytosol] => H2O [cytosol] + 2 H+ [extracellular space] + Menaquinone 7 [cytosol] + Nitrite [cytosol]
   Genes: k141_55_49
   MetaNetX MNXR102059

Genes: k141_16_157, k141_38_21, k141_6_124, k141_55_49

Subsystem: Membrane bioenergetics